One subsystem of filtered-Reactions.tbl (DriesClose/Validation-PaRMMoSaHN), a genome-scale metabolic model of an organism or community that the file does not name: 5 reactions and 3 genes.

reaction | equation | compartment | EC | gene rule | PMID
ATP:alpha-D-glucose-1-phosphate adenylyltransferase | ATP + Glucose-1-phosphate <-> PPi + ADPglucose | cytosol | 2.7.7.27 | EABAIN_03825 | -
glycogen synthase (ADPGlc) | ADPglucose + glycogen(n-1) -> ADP + Glycogen | cytosol | 2.4.1.21 | EABAIN_03835 | -
1,4-alpha-glucan branching enzyme | Amylose <-> Glycogen | cytosol | 2.4.1.18 | EABAIN_00615 | -
1,4-alpha-glucan branching enzyme (glycogen -> bglycogen) | branching glycogen -> Glycogen | cytosol | 2.4.1.18 | EABAIN_00615 | -
rxn90051_c0 | H2O + 4 ATP + 4 Glucose-1-phosphate -> 4 PPi + 4 ADP + glycogen(n-1) | cytosol | 2.4.1.21 | EABAIN_03835 | -

Subsystem: glycogen biosynthesis I (from ADP-D-Glucose)